Cardiolipin Biosynthesis CL(16:0/18:1(9Z)/16:0/22:6(4Z,7Z,10Z,13Z,16Z,19Z)) (SMP0077407, PW078423)

Organism: Bos taurus
Category: Metabolic

Summary
Cardiolipin (CL) is an important component of the inner mitochondrial membrane where it constitutes about 20% of the total lipid composition. It is essential for the optimal function of numerous enzymes that are involved in mitochondrial energy metabolism. (Wikipedia) Cardiolipin biosynthesis occurs mainly in the mitochondria, but there also exists an alternative synthesis route for CDP-diacylglycerol that takes place in the endoplasmic reticulum. This second route may supplement this pathway. All membrane-localized enzymes are coloured dark green in the image. First, dihydroxyacetone phosphate (or glycerone phosphate) from glycolysis is used by the cytosolic enzyme glycerol-3-phosphate dehydrogenase [NAD(+)] to synthesize sn-glycerol 3-phosphate. Second, the mitochondrial outer membrane enzyme glycerol-3-phosphate acyltransferase esterifies an acyl-group to the sn-1 position of sn-glycerol 3-phosphate to form 1-acyl-sn-glycerol 3-phosphate (lysophosphatidic acid or LPA). Third, the enzyme 1-acyl-sn-glycerol-3-phosphate acyltransferase converts LPA into phosphatidic acid (PA or 1,2-diacyl-sn-glycerol 3-phosphate) by esterifying an acyl-group to the sn-2 position of the glycerol backbone. PA is then transferred to the inner mitochondrial membrane to continue cardiolipin synthesis. Fourth, magnesium-dependent phosphatidate cytidylyltransferase catalyzes the conversion of PA into CDP-diacylglycerol. Fifth, CDP-diacylglycerol--glycerol-3-phosphate 3-phosphatidyltransferase synthesizes phosphatidylglycerophosphate (PGP). Sixth, phosphatidylglycerophosphatase and protein-tyrosine phosphatase dephosphorylates PGP to form phosphatidylglycerol (PG). Last, cardiolipin synthase catalyzes the synthesis of cardiolipin by transferring a phosphatidyl group from a second CDP-diacylglycerol to PG. It requires a divalent metal cation cofactor.

Steps
1. NADH + Dihydroxyacetone phosphate + Hydrogen Ion => NAD + Glycerol 3-phosphate; catalyst: Glycerol-3-phosphate dehydrogenase [NAD(+)], cytoplasmic (GPD1)
2. Palmityl-CoA + Glycerol 3-phosphate => Coenzyme A + LPA(16:0/0:0); catalyst: Dihydroxyacetone phosphate acyltransferase (GNPAT)
3. Oleoyl-CoA + LPA(16:0/0:0) => Coenzyme A + PA(16:0/18:1(9Z)); catalyst: 1-acyl-sn-glycerol-3-phosphate acyltransferase delta (AGPAT4)
4. Transport: PA(16:0/18:1(9Z)) [Mitochondrial Outer Membrane] => PA(16:0/18:1(9Z)) [Mitochondrial Inner Membrane]
5. PA(16:0/18:1(9Z)) + Cytidine triphosphate => CDP-DG(16:0/18:1(9Z)) + Pyrophosphate; catalyst: Phosphatidate cytidylyltransferase 2 (CDS2); EC 2.7.7.41
6. CDP-DG(16:0/18:1(9Z)) + Glycerol 3-phosphate => Cytidine monophosphate + PGP(16:0/18:1(9Z)); catalyst: CDP-diacylglycerol--glycerol-3-phosphate 3-phosphatidyltransferase, mitochondrial (PGS1); EC 2.7.8.5
7. Water + PGP(16:0/18:1(9Z)) => PG(16:0/18:1(9Z)) + Phosphate; catalyst: Protein tyrosine phosphatase, mitochondrial 1 (PTPMT1)
8. CDP-DG(16:0/22:6(4Z,7Z,10Z,13Z,16Z,19Z)) + PG(16:0/18:1(9Z)) => Cytidine monophosphate + CL(16:0/18:1(9Z)/16:0/22:6(4Z,7Z,10Z,13Z,16Z,19Z)); catalyst: CRLS1 protein (CRLS1)

Linked pathways
Glycolysis via Dihydroxyacetone phosphate

Proteins
Glycerol-3-phosphate dehydrogenase [NAD(+)], cytoplasmic (GPD1, Q5EA88); Phosphatidate cytidylyltransferase 2 (CDS2, A0JNC1); Dihydroxyacetone phosphate acyltransferase (GNPAT, A4IF87); CDP-diacylglycerol--glycerol-3-phosphate 3-phosphatidyltransferase, mitochondrial (PGS1, Q2KJ28); CRLS1 protein (CRLS1, A5PJS7); Protein tyrosine phosphatase, mitochondrial 1 (PTPMT1, Q2NKZ7); 1-acyl-sn-glycerol-3-phosphate acyltransferase delta (AGPAT4, Q5E9R2)

Metabolites
CDP-DG(16:0/18:1(9Z)); CDP-DG(16:0/22:6(4Z,7Z,10Z,13Z,16Z,19Z)); CL(16:0/18:1(9Z)/16:0/22:6(4Z,7Z,10Z,13Z,16Z,19Z)); Coenzyme A; Cytidine monophosphate; Cytidine triphosphate; Dihydroxyacetone phosphate; Glycerol 3-phosphate; Hydrogen Ion; LPA(16:0/0:0); NAD; NADH; Oleoyl-CoA; PA(16:0/18:1(9Z)); PG(16:0/18:1(9Z)); PGP(16:0/18:1(9Z)); Palmityl-CoA; Phosphate; Pyrophosphate; Water